One subsystem of 36834.9 (emmamglass/ProbioticsAndWomensHealth), a genome-scale metabolic model of Clostridium celatum: 16 reactions and 20 genes.
The model file names no subsystems; reactions are grouped by the subsystem or pathway that their identifiers have in BiGG, VMH, KEGG or MetaCyc, so a group may be only a fragment of its pathway.
Identifiers like csb:CLSA_c06800 are KEGG genes, often of other species, which seem to stand in for this genome's matching genes.

reaction | equation | compartment | EC | gene rule | PMID
Dahpsyn-Rxn.N | D-Erythrose4-phosphate + H2O + Phosphoenolpyruvate -> DAHP + Phosphate | cytosol | 2.5.1.54, 4.1.2.15 | csb:CLSA_c06800 or cchv:BTM20_04065 | -
3-Dehydroquinate-Synthase-Rxn.D | DAHP -> Phosphate + 5-Dehydroquinate | cytosol | 4.2.3.4 | cchv:BTM20_04025 | -
3-DEHYDROQUINATE-DEHYDRATASE-RXN | 5-Dehydroquinate <-> H2O + 3-Dehydroshikimate | cytosol | 4.2.1.10 | cbe:Cbei_4570 | -
Shikimate 5-Dehydrogenase | Shikimate + NADP <-> 3-Dehydroshikimate + NADPH + H+ | cytosol | 1.1.1.25, 1.1.1.282 | cchv:BTM20_04050 or csb:CLSA_c07040 or fpla:A4U99_01790 | -
shikimate:NAD+ 3-oxidoreductase | NAD + Shikimate <-> NADH + H+ + 3-Dehydroshikimate | cytosol | 1.1.1.-, 1.1.1.282 | csb:CLSA_c07040 | -
L-quinate:NADP+ 3-oxidoreductase | Quinate + NADP <-> NADPH + H+ + 5-Dehydroquinate | cytosol | 1.1.1.282 | csb:CLSA_c07040 | -
L-Quinate:Nad+ 3-Oxidoreductase | Quinate + NAD <-> 5-Dehydroquinate + NADH + H+ | cytosol | 1.1.1.24, 1.1.1.282 | csb:CLSA_c07040 | -
L-Arogenate hydro-lyase (decarboxylating) | Pretyrosine + H+ -> L-Phenylalanine + H2O + CO2 | cytosol | 4.2.1.51, 4.2.1.91 | prag:EKN56_17810 or pru:PRU_0284 or apc:HIMB59_00000920 or csep:CP523_11395 | -
ATP:shikimate 3-phosphotransferase | ATP + Shikimate <-> 3-phosphoshikimate + ADP + H+ | cytosol | 2.7.1.71 | fcm:BIW12_00680 or csep:CP523_11405 | -
3-Phosphoshikimate 1-Carboxyvinyltransferase | Phosphoenolpyruvate + 3-phosphoshikimate -> Phosphate + 5-O--1-Carboxyvinyl-3-phosphoshikimate | cytosol | 2.5.1.19 | cchv:BTM20_04030 | -
Chorismate Synthase | 5-O--1-Carboxyvinyl-3-phosphoshikimate -> Phosphate + Chorismate | cytosol | 4.2.3.5 | cchv:BTM20_04035 | -
Chorismate Mutase | Chorismate -> Prephenate | cytosol | 5.4.99.5 | cbv:U729_1847 or csep:CP523_11395 or csep:CP523_08245 | -
Prephenate Dehydratase | Prephenate + H+ -> H2O + CO2 + Phenylpyruvate | cytosol | 4.2.1.51, 4.2.1.91 | prag:EKN56_17810 or pru:PRU_0284 or apc:HIMB59_00000920 or csep:CP523_11395 | -
Prephenate Dehydrogenase | NAD + Prephenate -> p-hydroxyphenylpyruvate + NADH + CO2 | cytosol | 1.3.1.12 | csr:Cspa_c53020 | -
L-arogenate:2-oxoglutarate aminotransferase | Oxaloacetate + Pretyrosine <-> L-Aspartate + Prephenate | cytosol | 2.6.1.57, 2.6.1.78 | mdv:C5Q96_00430 | -
ANPRT | Anthranilate + PRPP -> N-5-phosphoribosyl-anthranilate + PPi + H+ | cytosol | 2.4.2.18 | daa:AKL17_1428 | -

Subsystem: Phenylalanine, tyrosine and tryptophan biosynthesis